# Cardiolipin Biosynthesis CL(14:0/15:0/14:0/15:0) (SMP0007814, PW008672)

Organism: Saccharomyces cerevisiae
Category: Metabolic

## Steps
1. Hydrogen Ion + Glycerone phosphate + NADPH => NADP + Glycerol 3-phosphate
2. (2E)-Hexadecenoyl-CoA + Glycerol 3-phosphate => Coenzyme A + 1-palmitoylglycerol 3-phosphate; catalysed by Glycerol-3-phosphate O-acyltransferase (GPT2, SCT1)
3. Palmityl-CoA + 1-palmitoylglycerol 3-phosphate => Coenzyme A + PA(14:0/15:0); catalysed by oleoyl-CoA: lysophosphatidate acyltransferase (LOA1, ALE1, TGL4, SLC1, TGL5)
4. Transport: PA(14:0/15:0) [Mitochondrial Outer Membrane] => PA(14:0/15:0) [Inner Membrane]; transporter: Ups1/Mdm35p heterodimer (UPS1, MDM35)
5. Transport: PA(14:0/15:0) [Endoplasmic Reticulum] => PA(14:0/15:0) [Mitochondrial Outer Membrane]; transporter: ERMES COMPLEX (MMM1, MDM12, MDM10, MDM34)
6. Cytidine triphosphate + PA(14:0/15:0) + Hydrogen Ion => CDP-DG(14:0/15:0) + Pyrophosphate; catalysed by Phosphatidate cytidylyltransferase (CDS1, TAM41); EC 2.7.7.41
7. CDP-DG(14:0/15:0) + Glycerol 3-phosphate => Cytidine monophosphate + Hydrogen Ion + PGP(14:0/15:0); catalysed by CDP-diacylglycerol--glycerol-3-phosphate 3-phosphatidyltransferase (PGS1); EC 2.7.8.5
8. Water + PGP(14:0/15:0) => PG(14:0/15:0) + Phosphate; catalysed by Phosphatidylglycerophosphatase GEP4, mitochondrial (GEP4); EC 3.1.3.27
9. PG(14:0/15:0) + CDP-DG(14:0/15:0) => Cytidine monophosphate + CL(14:0/15:0/14:0/15:0) + Hydrogen Ion; catalysed by Cardiolipin synthase (CMP-forming) (CRD1); EC 2.7.8.41
10. CL(14:0/15:0/14:0/15:0) => CL(14:0/15:0/14:0/15:0) (the change is not specified)
11. CL(14:0/15:0/14:0/15:0) => 1-MLCL(0:0/16:0/16:0/16:0); catalysed by lipase Cldp1 (CENPK1137D_3078)
12. 1-MLCL(0:0/16:0/16:0/16:0) => 2-MLCL(16:0/16:0/16:0/0:0)
13. 2-MLCL(16:0/16:0/16:0/0:0) => 2-MLCL(16:0/16:0/16:0/0:0) (the change is not specified)
14. 2-MLCL(16:0/16:0/16:0/0:0) => CL(14:0/15:0/14:0/15:0); catalysed by transacylase Taz1p (CENPK1137D_1833)

## Proteins
Glycerol-3-phosphate O-acyltransferase 2 (GPT2, P36148); Glycerol-3-phosphate O-acyltransferase 1 (SCT1, P32784); acyl-CoA:lyso-phospholipid acyltransferase (ALE1, Q08548); Probable 1-acyl-sn-glycerol-3-phosphate acyltransferase (SLC1, P33333); Lipase 4 (TGL4, P36165); Lysophosphatidic acid:oleoyl-CoA acyltransferase 1 (LOA1, Q06508); Lipase 5 (TGL5, Q12043); CDP-diacylglycerol--glycerol-3-phosphate 3-phosphatidyltransferase (PGS1, P25578); Phosphatidate cytidylyltransferase, mitochondrial (TAM41, P53230); Phosphatidylglycerophosphatase GEP4, mitochondrial (GEP4, P38812); Protein UPS1, mitochondrial (UPS1, Q05776); Mitochondrial distribution and morphology protein 34 (MDM34, P53083); Phosphatidate cytidylyltransferase (CDS1, P38221); Mitochondrial distribution and morphology protein 35 (MDM35, O60200); Maintenance of mitochondrial morphology protein 1 (MMM1, P41800); Mitochondrial distribution and morphology protein 10 (MDM10, P18409); Mitochondrial distribution and morphology protein 12 (MDM12, Q92328); Cardiolipin synthase (CMP-forming) (CRD1, Q07560); lipase Cldp1 (CENPK1137D_3078, N1P9W4); transacylase Taz1p (CENPK1137D_1833, N1NWI7)

## Metabolites
(2E)-Hexadecenoyl-CoA; 1-MLCL(0:0/16:0/16:0/16:0); 1-palmitoylglycerol 3-phosphate; 2-MLCL(16:0/16:0/16:0/0:0); CDP-DG(14:0/15:0); CL(14:0/15:0/14:0/15:0); Coenzyme A; Cytidine monophosphate; Cytidine triphosphate; Glycerol 3-phosphate; Glycerone phosphate; Hydrogen Ion; NADP; NADPH; PA(14:0/15:0); PG(14:0/15:0); PGP(14:0/15:0); Palmityl-CoA; Phosphate; Pyrophosphate; Water

## Description
The biosynthesis of cardiolipin (CL) begins in the endoplasmic reticulum. Glycerone phosphate interacts with an NADPH resulting in the release of NADP and glycerol 3-phosphate. Glycerol 3-phosphate reacts with glycerol-3-phosphate O-acyltransferase resulting in the release of 1-acyl-sn-glycerol 3-phosphate (lysophosphatidic acid or LysoPA). The resulting compound reacts with an acyl-CoA via lysophosphatidate acyltransferase, resulting in the release of a phosphatidic acid (PA or 1,2-diacyl-sn-glycerol 3-phosphate). Phosphatidic acid is transported to the mitochondrial outer membrane. Once in, it gets transported into the mitochondrial inner membrane. The phosphatidic acid reacts with cytidine triphosphate through a phosphatidate cytidyltransferase resulting in the release of a CDP-diacylglycerol (CDP-DG). The resulting compound reacts with a glycerol 3-phosphate through a CDP-diacylglycerol-glycerol-3-phosphate 3-phosphatidyltransferase resulting in the release of cytidine monophosphate and phosphatidylglycerophosphate (PGP). PGP reacts with phosphatidylglycerophosphatase GEP4 resulting in the release of phosphatidylglycerol (PG). PG reacts with a CDP-DG through a cardiolipin synthase resulting in the release of CL and cytidine monophosphate. Cardiolipin remodelling begins with the removal of an acyl chain to form 1-monolysocardiolipin (1-MLCL) via the lipase Cld1p. This is followed by the enzyme Taz1p transferring an acyl chain from a phospholipid (e.g. phosphatidylcholine) to reform cardiolipin.